Path2Models BMID000000140542: One carbon pool by folate
Organism: Bacillus atrophaeus (strain 1942)
28 reactions and 24 genes.
The model assigns no subsystems; reactions are grouped by the KEGG pathway of their KEGG reaction, so a group may be only a fragment of its pathway. Arrows are two-way because the pipeline did not curate directions.

1. 5,10-Methylenetetrahydrofolate:dUMP C-methyltransferase (MNXR5095_i), EC 2.1.1.45
   (6R)-5,10-methylenetetrahydrofolate + dUMP <=> dTMP + dihydrofolate(2-)  (intracellular)
   Genes: BATR1942_08760 or MetaCyc_GHTA_1753_MONOMER

2. 5,6,7,8-tetrahydrofolate:NAD+ oxidoreductase (MNXR14705_i), EC 1.5.1.3
   H(+) + NADH(2-) + dihydrofolate(2-) <=> (6S)-5,6,7,8-tetrahydrofolate + NAD(+)  (intracellular)
   Genes: BATR1942_08755

3. dihydrofolate:NAD+ oxidoreductase (MNXR14999_i), EC 1.5.1.3
   H(+) + NADH(2-) + folate <=> dihydrofolate(2-) + NAD(+)  (intracellular)
   Genes: BATR1942_08755

4. 5,6,7,8-tetrahydrofolate:NADP+ oxidoreductase (MNXR1561_i), EC 1.5.1.3
   H(+) + dihydrofolate(2-) + NADPH <=> NADP(+) + (6S)-5,6,7,8-tetrahydrofolate  (intracellular)
   Genes: BATR1942_08755 or MetaCyc_GHTA_1752_MONOMER

5. dihydrofolate:NADP+ oxidoreductase (MNXR2269_i), EC 1.5.1.3
   H(+) + NADPH + folate <=> dihydrofolate(2-) + NADP(+)  (intracellular)
   Genes: BATR1942_08755

6. 5,10-methylenetetrahydrofolate:NADP+ oxidoreductase (MNXR3642_i), EC 1.5.1.5
   (6R)-5,10-methylenetetrahydrofolate + NADP(+) <=> (6R)-5,10-methenyltetrahydrofolate + NADPH  (intracellular)
   Genes: BATR1942_10465 or MetaCyc_GHTA_2094_MONOMER

7. R04326 (MNXR15637_i), EC 2.1.2.2
   H2O + N(1)-(5-phospho-D-ribosyl)glycinamide(1-) + (6R)-5,10-methenyltetrahydrofolate <=> 2 H(+) + N(2)-formyl-N(1)-(5-phospho-D-ribosyl)glycinamide(2-) + (6S)-5,6,7,8-tetrahydrofolate  (intracellular)
   Genes: BATR1942_00780 or BATR1942_19755

8. 10-Formyltetrahydrofolate:5'-phosphoribosylglycinamide formyltransferase (MNXR2551_i), EC 2.1.2.2
   H(+) + N(2)-formyl-N(1)-(5-phospho-D-ribosyl)glycinamide(2-) + (6S)-5,6,7,8-tetrahydrofolate <=> 10-formyltetrahydrofolate(2-) + N(1)-(5-phospho-D-ribosyl)glycinamide(1-)  (intracellular)
   Genes: BATR1942_00780 or BATR1942_19755 or BATR1942_00785 or MetaCyc_GHTA_162_MONOMER

9. 10-Formyltetrahydrofolate:5'-phosphoribosyl-5-amino-4-imidazolecarboxamide formyltransferase (MNXR588_i), EC 2.1.2.3
   10-formyltetrahydrofolate(2-) + 5-amino-1-(5-phospho-D-ribosyl)imidazole-4-carboxamide(2-) <=> 5-formamido-1-(5-phospho-D-ribosyl)imidazole-4-carboxamide(2-) + (6S)-5,6,7,8-tetrahydrofolate  (intracellular)
   Genes: BATR1942_00785 or BATR1942_00780 or BATR1942_19755 or MetaCyc_GHTA_163_MONOMER

10. 5,10-Methylenetetrahydrofolate:glycine hydroxymethyltransferase (MNXR2619_i), EC 2.1.2.1
   (6R)-5,10-methylenetetrahydrofolate + H2O + glycine <=> L-serine + (6S)-5,6,7,8-tetrahydrofolate  (intracellular)
   Genes: BATR1942_16410 or BATR1942_10600 or MetaCyc_GHTA_3299_MONOMER

11. S-aminomethyldihydrolipoylprotein:(6S)-tetrahydrofolate aminomethyltransferase (ammonia-forming) (MNXR55550_i), EC 2.1.2.10
   NH4(+) + dihydrolipoylprotein + (6R)-5,10-methylenetetrahydrofolate <=> (6S)-5,6,7,8-tetrahydrofolate + S(8)-aminomethyldihydrolipoylprotein  (intracellular)
   Genes: BATR1942_10600 or BATR1942_16410

12. 10-Formyltetrahydrofolate amidohydrolase (MNXR2317_i), EC 3.5.1.10
   H2O + 10-formyltetrahydrofolate(2-) <=> H(+) + formate + (6S)-5,6,7,8-tetrahydrofolate  (intracellular)
   Genes: BATR1942_04245 or MetaCyc_GHTA_870_MONOMER

13. Formate:tetrahydrofolate ligase (ADP-forming) (MNXR2319_i), EC 3.5.4.9, 6.3.4.3
   ATP + formate + (6S)-5,6,7,8-tetrahydrofolate <=> 10-formyltetrahydrofolate(2-) + ADP + phosphate  (intracellular)
   Genes: BATR1942_00780 or BATR1942_00785 or BATR1942_19755

14. 5,10-Methenyltetrahydrofolate 5-hydrolase (decyclizing) (MNXR3641_i), EC 3.5.4.9, 6.3.4.3
   H2O + (6R)-5,10-methenyltetrahydrofolate <=> H(+) + 10-formyltetrahydrofolate(2-)  (intracellular)
   Genes: BATR1942_10465 or MetaCyc_GHTA_2094_MONOMER

15. 10-Formyltetrahydrofolate:L-methionyl-tRNA N-formyltransferase (MNXR55425_i), EC 2.1.2.9
   (6S)-5,6,7,8-tetrahydrofolate + N-formylmethionyl-tRNA(fMet) <=> 10-formyltetrahydrofolate(2-) + Met-tRNA(Met)  (intracellular)
   Genes: BATR1942_05660

16. 5,6,7,8-tetrahydrofolate:NAD+ oxidoreductase (MNXR14706_i), EC 1.5.1.3
   2 H(+) + 2 NADH(2-) + folate <=> (6S)-5,6,7,8-tetrahydrofolate + 2 NAD(+)  (intracellular)
   Genes: BATR1942_08755

17. 5,10-methylenetetrahydrofolate:NAD+ oxidoreductase (MNXR3643_i), EC 1.5.1.15, 1.5.1.5
   (6R)-5,10-methylenetetrahydrofolate + NAD(+) <=> NADH(2-) + (6R)-5,10-methenyltetrahydrofolate  (intracellular)
   Genes: BATR1942_10465 or MetaCyc_GHTA_2094_MONOMER

18. 5-Formyltetrahydrofolate cyclo-ligase (ADP-forming) (MNXR55443_i), EC 6.3.3.2
   H(+) + ATP + 5-Formyltetrahydrofolate <=> H(+) + (6R)-5,10-methenyltetrahydrofolate + ADP + phosphate  (intracellular)
   Genes: BATR1942_10760

19. S-Aminomethyldihydrolipoylprotein:(6S)-tetrahydrofolate aminomethyltransferase (ammonia-forming) (MNXR55428_i), EC 2.1.2.10
   H2O + (6R)-5,10-methenyltetrahydrofolate <=> H(+) + 5-Formyltetrahydrofolate  (intracellular)
   Genes: BATR1942_10600

20. 5-Formiminotetrahydrofolate ammonia-lyase (cyclizing) (MNXR2315_i), EC 4.3.1.4
   2 H(+) + 5-formimidoyltetrahydrofolate(2-) <=> NH4(+) + (6R)-5,10-methenyltetrahydrofolate  (intracellular)

21. 5-methyltetrahydrofolate:NAD+ oxidoreductase (MNXR3644_i), EC 1.5.1.20
   H(+) + NADH(2-) + (6R)-5,10-methylenetetrahydrofolate <=> 5-methyltetrahydrofolate(2-) + NAD(+)  (intracellular)
   Genes: MetaCyc_GHTA_650_MONOMER

22. 5-Methyltetrahydrofolate:L-homocysteine S-methyltransferase (MNXR3495_i), EC 2.1.1.13, 2.1.1.14
   L-methionine zwitterion + (6S)-5,6,7,8-tetrahydrofolate <=> homocysteine zwitterion + 5-methyltetrahydrofolate(2-)  (intracellular)
   Genes: BATR1942_03140 or BATR1942_04310 or BATR1942_19850

23. 5-methyltetrahydrofolate:ferredoxin oxidoreductase (MNXR8683_i), EC 1.5.7.1
   2 H(+) + 2 reduced ferredoxin + (6R)-5,10-methylenetetrahydrofolate <=> 2 oxidized ferredoxin + 5-methyltetrahydrofolate(2-)  (intracellular)

24. Trimethylsulfonium:tetrahydrofolate N-methyltransferase (MNXR15078_i), EC 2.1.1.19
   H(+) + 5-methyltetrahydrofolate(2-) + dimethyl sulfide <=> trimethylsulfonium + (6S)-5,6,7,8-tetrahydrofolate  (intracellular)

25. 5,6,7,8-tetrahydrofolate:NADP+ oxidoreductase (MNXR14707_i), EC 1.5.1.3
   2 H(+) + 2 NADPH + folate <=> 2 NADP(+) + (6S)-5,6,7,8-tetrahydrofolate  (intracellular)
   Genes: BATR1942_08755

26. 5-Formiminotetrahydrofolate:L-glutamate N-formiminotransferase (MNXR32839_i), EC 2.1.2.5, 4.3.1.4
   L-glutamate + 5-formimidoyltetrahydrofolate(2-) <=> N-formimidoyl-L-glutamate(1-) + (6S)-5,6,7,8-tetrahydrofolate  (intracellular)
   Genes: BATR1942_17730

27. 5,10-Methylenetetrahydrofolate:D-alanine 2-hydroxymethyltransferase (MNXR14750_i), EC 2.1.2.7
   D-alanine zwitterion + (6R)-5,10-methylenetetrahydrofolate + H2O <=> 2-methylserine zwitterion + (6S)-5,6,7,8-tetrahydrofolate  (intracellular)
   Genes: BATR1942_10600 or BATR1942_16410

28. 5-Formiminotetrahydrofolate:glycine N-formiminotransferase (MNXR6198_i), EC 2.1.2.4
   glycine + 5-formimidoyltetrahydrofolate(2-) <=> N-formimidoylglycine zwitterion + (6S)-5,6,7,8-tetrahydrofolate  (intracellular)
   Genes: MetaCyc_GHTA_3164_MONOMER

Genes: BATR1942_00780, BATR1942_19755, BATR1942_00785, MetaCyc_GHTA_162_MONOMER, MetaCyc_GHTA_163_MONOMER, BATR1942_08760, MetaCyc_GHTA_1753_MONOMER, BATR1942_16410, BATR1942_10600, MetaCyc_GHTA_3299_MONOMER, BATR1942_04245, MetaCyc_GHTA_870_MONOMER, BATR1942_08755, MetaCyc_GHTA_1752_MONOMER, BATR1942_10465, MetaCyc_GHTA_2094_MONOMER, BATR1942_10760, BATR1942_05660, BATR1942_17730, BATR1942_03140, BATR1942_04310, BATR1942_19850, MetaCyc_GHTA_3164_MONOMER, MetaCyc_GHTA_650_MONOMER